# Metabolic pathways - Anas acuta (northern pintail) (part 1 of 11)
KEGG pathway aacu01100
Organism: Anas acuta (northern pintail) (Eukaryotes > Animals > Birds > Anseriformes)
Projected from a reference pathway through KEGG orthologs, so not all of it need apply to this organism.
Only part of this genome's gene assignments is listed here.
Class: Pathway map

Fatty acid biosynthesis, elongation (module M00083, complete in this genome)
1) Acetyl-[acyl-carrier protein] + Malonyl-[acyl-carrier protein] <=> Acetoacetyl-[acp]. Acetyl-[acyl-carrier protein] + Malonyl-[acyl-carrier protein] <=> Acetoacetyl-[acp] + CO2 + Acyl-carrier protein (R04355, EC 2.3.1.179, 2.3.1.85). Catalysed by fatty acid synthase, animal type: FASN (137841558); 3-oxoacyl-[acyl-carrier-protein] synthase II: OXSM (137852556).
2) Acetoacetyl-[acp] <=> (3R)-3-Hydroxybutanoyl-[acyl-carrier protein]. (3R)-3-Hydroxybutanoyl-[acyl-carrier protein] + NADP+ <=> Acetoacetyl-[acp] + NADPH + H+ (R04533, EC 2.3.1.85, 1.1.1.-). Catalysed by fatty acid synthase, animal type: FASN; carbonyl reductase 4 / 3-oxoacyl-[acyl-carrier protein] reductase beta subunit: CBR4 (137856154).
3) (3R)-3-Hydroxybutanoyl-[acyl-carrier protein] <=> But-2-enoyl-[acyl-carrier protein]. (3R)-3-Hydroxybutanoyl-[acyl-carrier protein] <=> But-2-enoyl-[acyl-carrier protein] + H2O (R04428, EC 2.3.1.85, 4.2.1.-). Catalysed by fatty acid synthase, animal type: FASN; 3-hydroxyacyl-thioester dehydratase, animal type: HTD2 (137862483).
4) But-2-enoyl-[acyl-carrier protein] <=> Butyryl-[acp]. Butyryl-[acp] + NADP+ <=> But-2-enoyl-[acyl-carrier protein] + NADPH + H+ (R04430, EC 2.3.1.85, 1.3.1.-). Catalysed by fatty acid synthase, animal type: FASN; mitochondrial enoyl-[acyl-carrier protein] reductase / trans-2-enoyl-CoA reductase: MECR (137843047).
5) Butyryl-[acp] + Malonyl-[acyl-carrier protein] <=> 3-Oxohexanoyl-[acp]. Butyryl-[acp] + Malonyl-[acyl-carrier protein] <=> 3-Oxohexanoyl-[acp] + CO2 + Acyl-carrier protein (R04952, EC 2.3.1.179, 2.3.1.85). Catalysed by fatty acid synthase, animal type: FASN; 3-oxoacyl-[acyl-carrier-protein] synthase II: OXSM.
6) 3-Oxohexanoyl-[acp] <=> (3R)-3-Hydroxyhexanoyl-[acyl-carrier protein]. (3R)-3-Hydroxyhexanoyl-[acyl-carrier protein] + NADP+ <=> 3-Oxohexanoyl-[acp] + NADPH + H+ (R04953, EC 2.3.1.85, 1.1.1.-). Catalysed by fatty acid synthase, animal type: FASN; carbonyl reductase 4 / 3-oxoacyl-[acyl-carrier protein] reductase beta subunit: CBR4.
7) (3R)-3-Hydroxyhexanoyl-[acyl-carrier protein] <=> trans-Hex-2-enoyl-[acp]. (3R)-3-Hydroxyhexanoyl-[acyl-carrier protein] <=> trans-Hex-2-enoyl-[acp] + H2O (R04954, EC 2.3.1.85, 4.2.1.-). Catalysed by fatty acid synthase, animal type: FASN; 3-hydroxyacyl-thioester dehydratase, animal type: HTD2.
8) trans-Hex-2-enoyl-[acp] <=> Hexanoyl-[acp]. Hexanoyl-[acp] + NADP+ <=> trans-Hex-2-enoyl-[acp] + NADPH + H+ (R04956, EC 2.3.1.85, 1.3.1.-). Catalysed by fatty acid synthase, animal type: FASN; mitochondrial enoyl-[acyl-carrier protein] reductase / trans-2-enoyl-CoA reductase: MECR.
9) Hexanoyl-[acp] + Malonyl-[acyl-carrier protein] <=> 3-Oxooctanoyl-[acp]. Hexanoyl-[acp] + Malonyl-[acyl-carrier protein] <=> 3-Oxooctanoyl-[acp] + CO2 + Acyl-carrier protein (R04957, EC 2.3.1.179, 2.3.1.85). Catalysed by fatty acid synthase, animal type: FASN; 3-oxoacyl-[acyl-carrier-protein] synthase II: OXSM.
10) 3-Oxooctanoyl-[acp] <=> (3R)-3-Hydroxyoctanoyl-[acyl-carrier protein]. (3R)-3-Hydroxyoctanoyl-[acyl-carrier protein] + NADP+ <=> 3-Oxooctanoyl-[acp] + NADPH + H+ (R04536, EC 2.3.1.85, 1.1.1.-). Catalysed by fatty acid synthase, animal type: FASN; carbonyl reductase 4 / 3-oxoacyl-[acyl-carrier protein] reductase beta subunit: CBR4.
11) (3R)-3-Hydroxyoctanoyl-[acyl-carrier protein] <=> trans-Oct-2-enoyl-[acp]. (3R)-3-Hydroxyoctanoyl-[acyl-carrier protein] <=> trans-Oct-2-enoyl-[acp] + H2O (R04537, EC 2.3.1.85, 4.2.1.-). Catalysed by fatty acid synthase, animal type: FASN; 3-hydroxyacyl-thioester dehydratase, animal type: HTD2.
12) trans-Oct-2-enoyl-[acp] <=> Octanoyl-[acp]. Octanoyl-[acp] + NADP+ <=> trans-Oct-2-enoyl-[acp] + NADPH + H+ (R04959, EC 2.3.1.85, 1.3.1.-). Catalysed by fatty acid synthase, animal type: FASN; mitochondrial enoyl-[acyl-carrier protein] reductase / trans-2-enoyl-CoA reductase: MECR.
13) Octanoyl-[acp] + Malonyl-[acyl-carrier protein] <=> 3-Oxodecanoyl-[acp]. Octanoyl-[acp] + Malonyl-[acyl-carrier protein] <=> 3-Oxodecanoyl-[acp] + CO2 + Acyl-carrier protein (R04960, EC 2.3.1.179, 2.3.1.85). Catalysed by fatty acid synthase, animal type: FASN; 3-oxoacyl-[acyl-carrier-protein] synthase II: OXSM.
14) 3-Oxodecanoyl-[acp] <=> (3R)-3-Hydroxydecanoyl-[acyl-carrier protein]. (3R)-3-Hydroxydecanoyl-[acyl-carrier protein] + NADP+ <=> 3-Oxodecanoyl-[acp] + NADPH (R04534, EC 2.3.1.85, 1.1.1.-). Catalysed by fatty acid synthase, animal type: FASN; carbonyl reductase 4 / 3-oxoacyl-[acyl-carrier protein] reductase beta subunit: CBR4.
15) (3R)-3-Hydroxydecanoyl-[acyl-carrier protein] <=> trans-Dec-2-enoyl-[acp]. (3R)-3-Hydroxydecanoyl-[acyl-carrier protein] <=> trans-Dec-2-enoyl-[acp] + H2O (R04535, EC 2.3.1.85, 4.2.1.-). Catalysed by fatty acid synthase, animal type: FASN; 3-hydroxyacyl-thioester dehydratase, animal type: HTD2.
16) trans-Dec-2-enoyl-[acp] <=> Decanoyl-[acp]. Decanoyl-[acp] + NADP+ <=> trans-Dec-2-enoyl-[acp] + NADPH + H+ (R04962, EC 2.3.1.85, 1.3.1.-). Catalysed by fatty acid synthase, animal type: FASN; mitochondrial enoyl-[acyl-carrier protein] reductase / trans-2-enoyl-CoA reductase: MECR.
17) Decanoyl-[acp] + Malonyl-[acyl-carrier protein] <=> 3-Oxododecanoyl-[acp]. Decanoyl-[acp] + Malonyl-[acyl-carrier protein] <=> 3-Oxododecanoyl-[acp] + CO2 + Acyl-carrier protein (R04963, EC 2.3.1.179, 2.3.1.85). Catalysed by fatty acid synthase, animal type: FASN; 3-oxoacyl-[acyl-carrier-protein] synthase II: OXSM.
18) 3-Oxododecanoyl-[acp] <=> (3R)-3-Hydroxydodecanoyl-[acyl-carrier protein]. (3R)-3-Hydroxydodecanoyl-[acyl-carrier protein] + NADP+ <=> 3-Oxododecanoyl-[acp] + NADPH + H+ (R04964, EC 2.3.1.85, 1.1.1.-). Catalysed by fatty acid synthase, animal type: FASN; carbonyl reductase 4 / 3-oxoacyl-[acyl-carrier protein] reductase beta subunit: CBR4.
19) (3R)-3-Hydroxydodecanoyl-[acyl-carrier protein] <=> trans-Dodec-2-enoyl-[acp]. (3R)-3-Hydroxydodecanoyl-[acyl-carrier protein] <=> trans-Dodec-2-enoyl-[acp] + H2O (R04965, EC 2.3.1.85, 4.2.1.-). Catalysed by fatty acid synthase, animal type: FASN; 3-hydroxyacyl-thioester dehydratase, animal type: HTD2.
20) trans-Dodec-2-enoyl-[acp] <=> Dodecanoyl-[acyl-carrier protein]. Dodecanoyl-[acyl-carrier protein] + NADP+ <=> trans-Dodec-2-enoyl-[acp] + NADPH + H+ (R04725, EC 2.3.1.85, 1.3.1.-). Catalysed by fatty acid synthase, animal type: FASN; mitochondrial enoyl-[acyl-carrier protein] reductase / trans-2-enoyl-CoA reductase: MECR.
21) Dodecanoyl-[acyl-carrier protein] + Malonyl-[acyl-carrier protein] <=> 3-Oxotetradecanoyl-[acp]. Dodecanoyl-[acyl-carrier protein] + Malonyl-[acyl-carrier protein] <=> 3-Oxotetradecanoyl-[acp] + CO2 + Acyl-carrier protein (R04726, EC 2.3.1.179, 2.3.1.85). Catalysed by fatty acid synthase, animal type: FASN; 3-oxoacyl-[acyl-carrier-protein] synthase II: OXSM.
22) 3-Oxotetradecanoyl-[acp] <=> (3R)-3-Hydroxytetradecanoyl-[acyl-carrier protein]. (3R)-3-Hydroxytetradecanoyl-[acyl-carrier protein] + NADP+ <=> 3-Oxotetradecanoyl-[acp] + NADPH + H+ (R04566, EC 2.3.1.85, 1.1.1.-). Catalysed by fatty acid synthase, animal type: FASN; carbonyl reductase 4 / 3-oxoacyl-[acyl-carrier protein] reductase beta subunit: CBR4.
23) (3R)-3-Hydroxytetradecanoyl-[acyl-carrier protein] <=> trans-Tetradec-2-enoyl-[acp]. (3R)-3-Hydroxytetradecanoyl-[acyl-carrier protein] <=> trans-Tetradec-2-enoyl-[acp] + H2O (R04568, EC 2.3.1.85, 4.2.1.-). Catalysed by fatty acid synthase, animal type: FASN; 3-hydroxyacyl-thioester dehydratase, animal type: HTD2.
24) trans-Tetradec-2-enoyl-[acp] <=> Tetradecanoyl-[acp]. Tetradecanoyl-[acp] + NADP+ <=> trans-Tetradec-2-enoyl-[acp] + NADPH + H+ (R04967, EC 2.3.1.85, 1.3.1.-). Catalysed by fatty acid synthase, animal type: FASN; mitochondrial enoyl-[acyl-carrier protein] reductase / trans-2-enoyl-CoA reductase: MECR.
25) Tetradecanoyl-[acp] + Malonyl-[acyl-carrier protein] <=> 3-Oxohexadecanoyl-[acp]. Tetradecanoyl-[acp] + Malonyl-[acyl-carrier protein] <=> 3-Oxohexadecanoyl-[acp] + CO2 + Acyl-carrier protein (R04968, EC 2.3.1.179, 2.3.1.85). Catalysed by fatty acid synthase, animal type: FASN; 3-oxoacyl-[acyl-carrier-protein] synthase II: OXSM.
26) 3-Oxohexadecanoyl-[acp] <=> (3R)-3-Hydroxypalmitoyl-[acyl-carrier protein]. (3R)-3-Hydroxypalmitoyl-[acyl-carrier protein] + NADP+ <=> 3-Oxohexadecanoyl-[acp] + NADPH + H+ (R04543, EC 2.3.1.85, 1.1.1.-). Catalysed by fatty acid synthase, animal type: FASN; carbonyl reductase 4 / 3-oxoacyl-[acyl-carrier protein] reductase beta subunit: CBR4.
27) (3R)-3-Hydroxypalmitoyl-[acyl-carrier protein] <=> trans-Hexadec-2-enoyl-[acp]. (3R)-3-Hydroxypalmitoyl-[acyl-carrier protein] <=> trans-Hexadec-2-enoyl-[acp] + H2O (R04544, EC 2.3.1.85, 4.2.1.-). Catalysed by fatty acid synthase, animal type: FASN; 3-hydroxyacyl-thioester dehydratase, animal type: HTD2.
28) trans-Hexadec-2-enoyl-[acp] <=> Hexadecanoyl-[acp]. Hexadecanoyl-[acp] + NADP+ <=> trans-Hexadec-2-enoyl-[acp] + NADPH + H+ (R04970, EC 2.3.1.85, 1.3.1.-). Catalysed by fatty acid synthase, animal type: FASN; mitochondrial enoyl-[acyl-carrier protein] reductase / trans-2-enoyl-CoA reductase: MECR.

beta-Oxidation (module M00087, complete in this genome)
1) Palmitoyl-CoA <=> trans-Hexadec-2-enoyl-CoA. Palmitoyl-CoA + FAD <=> trans-Hexadec-2-enoyl-CoA + FADH2 (R01279, EC 1.3.3.6, 1.3.8.7, 1.3.8.8). Catalysed by acyl-CoA oxidase: ACOX1 (137841970), ACOX3 (137855561); acyl-CoA dehydrogenase: ACADM (137847262); long-chain-acyl-CoA dehydrogenase: ACADL (137858517).
2) trans-Hexadec-2-enoyl-CoA <=> (S)-3-Hydroxyhexadecanoyl-CoA. (S)-3-Hydroxyhexadecanoyl-CoA <=> trans-Hexadec-2-enoyl-CoA + H2O (R04738, EC 4.2.1.17). Catalysed by enoyl-CoA hydratase: ECHS1 (137859136); enoyl-CoA hydratase / 3-hydroxyacyl-CoA dehydrogenase / 3,2-trans-enoyl-CoA isomerase: EHHADH (137861275); enoyl-CoA hydratase / long-chain 3-hydroxyacyl-CoA dehydrogenase: HADHA (137855024).
3) (S)-3-Hydroxyhexadecanoyl-CoA <=> 3-Oxopalmitoyl-CoA. (S)-3-Hydroxyhexadecanoyl-CoA + NAD+ <=> 3-Oxopalmitoyl-CoA + NADH + H+ (R04737, EC 1.1.1.211, 1.1.1.35). Catalysed by 3-hydroxyacyl-CoA dehydrogenase: HADH (137856489); enoyl-CoA hydratase / 3-hydroxyacyl-CoA dehydrogenase / 3,2-trans-enoyl-CoA isomerase: EHHADH; enoyl-CoA hydratase / long-chain 3-hydroxyacyl-CoA dehydrogenase: HADHA.
4) 3-Oxopalmitoyl-CoA <=> Tetradecanoyl-CoA + Acetyl-CoA. Tetradecanoyl-CoA + Acetyl-CoA <=> CoA + 3-Oxopalmitoyl-CoA (R03991, EC 2.3.1.16). Catalysed by acetyl-CoA acyltransferase 2: ACAA2 (137846713); acetyl-CoA acyltransferase: HADHB (137855026); acetyl-CoA acyltransferase 1: ACAA1 (137852061).
5) Tetradecanoyl-CoA <=> trans-Tetradec-2-enoyl-CoA. Tetradecanoyl-CoA + FAD <=> trans-Tetradec-2-enoyl-CoA + FADH2 (R03990, EC 1.3.3.6, 1.3.8.7, 1.3.8.8). Catalysed by acyl-CoA oxidase: ACOX1, ACOX3; acyl-CoA dehydrogenase: ACADM; long-chain-acyl-CoA dehydrogenase: ACADL.
6) trans-Tetradec-2-enoyl-CoA <=> (S)-3-Hydroxytetradecanoyl-CoA. (S)-3-Hydroxytetradecanoyl-CoA <=> trans-Tetradec-2-enoyl-CoA + H2O (R04740, EC 4.2.1.17). Catalysed by enoyl-CoA hydratase: ECHS1; enoyl-CoA hydratase / 3-hydroxyacyl-CoA dehydrogenase / 3,2-trans-enoyl-CoA isomerase: EHHADH; enoyl-CoA hydratase / long-chain 3-hydroxyacyl-CoA dehydrogenase: HADHA.
7) (S)-3-Hydroxytetradecanoyl-CoA <=> 3-Oxotetradecanoyl-CoA. (S)-3-Hydroxytetradecanoyl-CoA + NAD+ <=> 3-Oxotetradecanoyl-CoA + NADH (R04739, EC 1.1.1.211, 1.1.1.35). Catalysed by 3-hydroxyacyl-CoA dehydrogenase: HADH; enoyl-CoA hydratase / 3-hydroxyacyl-CoA dehydrogenase / 3,2-trans-enoyl-CoA isomerase: EHHADH; enoyl-CoA hydratase / long-chain 3-hydroxyacyl-CoA dehydrogenase: HADHA.
8) 3-Oxotetradecanoyl-CoA <=> Lauroyl-CoA + Acetyl-CoA. Lauroyl-CoA + Acetyl-CoA <=> CoA + 3-Oxotetradecanoyl-CoA (R03858, EC 2.3.1.16). Catalysed by acetyl-CoA acyltransferase 2: ACAA2; acetyl-CoA acyltransferase: HADHB; acetyl-CoA acyltransferase 1: ACAA1.
9) Lauroyl-CoA <=> 2-trans-Dodecenoyl-CoA. Lauroyl-CoA + FAD <=> 2-trans-Dodecenoyl-CoA + FADH2 (R03857, EC 1.3.3.6, 1.3.8.7, 1.3.8.8). Catalysed by acyl-CoA oxidase: ACOX1, ACOX3; acyl-CoA dehydrogenase: ACADM; long-chain-acyl-CoA dehydrogenase: ACADL.
10) 2-trans-Dodecenoyl-CoA <=> (S)-3-Hydroxydodecanoyl-CoA. (S)-3-Hydroxydodecanoyl-CoA <=> 2-trans-Dodecenoyl-CoA + H2O (R04170, EC 4.2.1.17). Catalysed by enoyl-CoA hydratase: ECHS1; enoyl-CoA hydratase / 3-hydroxyacyl-CoA dehydrogenase / 3,2-trans-enoyl-CoA isomerase: EHHADH; enoyl-CoA hydratase / long-chain 3-hydroxyacyl-CoA dehydrogenase: HADHA.
11) (S)-3-Hydroxydodecanoyl-CoA <=> 3-Oxododecanoyl-CoA. (S)-3-Hydroxydodecanoyl-CoA + NAD+ <=> 3-Oxododecanoyl-CoA + NADH + H+ (R04741, EC 1.1.1.211, 1.1.1.35). Catalysed by 3-hydroxyacyl-CoA dehydrogenase: HADH; enoyl-CoA hydratase / 3-hydroxyacyl-CoA dehydrogenase / 3,2-trans-enoyl-CoA isomerase: EHHADH; enoyl-CoA hydratase / long-chain 3-hydroxyacyl-CoA dehydrogenase: HADHA.
12) 3-Oxododecanoyl-CoA <=> Decanoyl-CoA + Acetyl-CoA. Decanoyl-CoA + Acetyl-CoA <=> CoA + 3-Oxododecanoyl-CoA (R04742, EC 2.3.1.16). Catalysed by acetyl-CoA acyltransferase 2: ACAA2; acetyl-CoA acyltransferase: HADHB; acetyl-CoA acyltransferase 1: ACAA1.
13) Decanoyl-CoA <=> trans-Dec-2-enoyl-CoA. Decanoyl-CoA + FAD <=> trans-Dec-2-enoyl-CoA + FADH2 (R04754, EC 1.3.3.6, 1.3.8.7, 1.3.8.8). Catalysed by acyl-CoA oxidase: ACOX1, ACOX3; acyl-CoA dehydrogenase: ACADM; long-chain-acyl-CoA dehydrogenase: ACADL.
14) trans-Dec-2-enoyl-CoA <=> (S)-Hydroxydecanoyl-CoA. (S)-Hydroxydecanoyl-CoA <=> trans-Dec-2-enoyl-CoA + H2O (R04744, EC 4.2.1.17). Catalysed by enoyl-CoA hydratase: ECHS1; enoyl-CoA hydratase / 3-hydroxyacyl-CoA dehydrogenase / 3,2-trans-enoyl-CoA isomerase: EHHADH; enoyl-CoA hydratase / long-chain 3-hydroxyacyl-CoA dehydrogenase: HADHA.
15) (S)-Hydroxydecanoyl-CoA <=> 3-Oxodecanoyl-CoA. (S)-Hydroxydecanoyl-CoA + NAD+ <=> 3-Oxodecanoyl-CoA + NADH + H+ (R04743, EC 1.1.1.211, 1.1.1.35). Catalysed by 3-hydroxyacyl-CoA dehydrogenase: HADH; enoyl-CoA hydratase / 3-hydroxyacyl-CoA dehydrogenase / 3,2-trans-enoyl-CoA isomerase: EHHADH; enoyl-CoA hydratase / long-chain 3-hydroxyacyl-CoA dehydrogenase: HADHA.
16) 3-Oxodecanoyl-CoA <=> Octanoyl-CoA + Acetyl-CoA. Octanoyl-CoA + Acetyl-CoA <=> CoA + 3-Oxodecanoyl-CoA (R03778, EC 2.3.1.16). Catalysed by acetyl-CoA acyltransferase 2: ACAA2; acetyl-CoA acyltransferase: HADHB; acetyl-CoA acyltransferase 1: ACAA1.
17) Octanoyl-CoA <=> trans-Oct-2-enoyl-CoA. Octanoyl-CoA + FAD <=> trans-Oct-2-enoyl-CoA + FADH2 (R03777, EC 1.3.3.6, 1.3.8.7, 1.3.8.8). Catalysed by acyl-CoA oxidase: ACOX1, ACOX3; acyl-CoA dehydrogenase: ACADM; long-chain-acyl-CoA dehydrogenase: ACADL.
18) trans-Oct-2-enoyl-CoA <=> (S)-3-Hydroxyoctanoyl-CoA. (S)-3-Hydroxyoctanoyl-CoA <=> trans-Oct-2-enoyl-CoA + H2O (R04746, EC 4.2.1.17). Catalysed by enoyl-CoA hydratase: ECHS1; enoyl-CoA hydratase / 3-hydroxyacyl-CoA dehydrogenase / 3,2-trans-enoyl-CoA isomerase: EHHADH; enoyl-CoA hydratase / long-chain 3-hydroxyacyl-CoA dehydrogenase: HADHA.
19) (S)-3-Hydroxyoctanoyl-CoA <=> 3-Oxooctanoyl-CoA. (S)-3-Hydroxyoctanoyl-CoA + NAD+ <=> 3-Oxooctanoyl-CoA + NADH + H+ (R04745, EC 1.1.1.211, 1.1.1.35). Catalysed by 3-hydroxyacyl-CoA dehydrogenase: HADH; enoyl-CoA hydratase / 3-hydroxyacyl-CoA dehydrogenase / 3,2-trans-enoyl-CoA isomerase: EHHADH; enoyl-CoA hydratase / long-chain 3-hydroxyacyl-CoA dehydrogenase: HADHA.
20) 3-Oxooctanoyl-CoA <=> Hexanoyl-CoA + Acetyl-CoA. Hexanoyl-CoA + Acetyl-CoA <=> CoA + 3-Oxooctanoyl-CoA (R04747, EC 2.3.1.16). Catalysed by acetyl-CoA acyltransferase 2: ACAA2; acetyl-CoA acyltransferase: HADHB; acetyl-CoA acyltransferase 1: ACAA1.
21) Hexanoyl-CoA <=> trans-Hex-2-enoyl-CoA. Hexanoyl-CoA + FAD <=> trans-Hex-2-enoyl-CoA + FADH2 (R04751, EC 1.3.3.6, 1.3.8.1, 1.3.8.5, 1.3.8.7, 1.3.8.8). Catalysed by acyl-CoA oxidase: ACOX1, ACOX3; butyryl-CoA dehydrogenase: ACADS (137841513); acyl-CoA dehydrogenase: ACADM; long-chain-acyl-CoA dehydrogenase: ACADL; short-chain 2-methylacyl-CoA dehydrogenase: ACADSB (137859703).
22) trans-Hex-2-enoyl-CoA <=> (S)-Hydroxyhexanoyl-CoA. (S)-Hydroxyhexanoyl-CoA <=> trans-Hex-2-enoyl-CoA + H2O (R04749, EC 4.2.1.17). Catalysed by enoyl-CoA hydratase: ECHS1; enoyl-CoA hydratase / 3-hydroxyacyl-CoA dehydrogenase / 3,2-trans-enoyl-CoA isomerase: EHHADH; enoyl-CoA hydratase / long-chain 3-hydroxyacyl-CoA dehydrogenase: HADHA.
23) (S)-Hydroxyhexanoyl-CoA <=> 3-Oxohexanoyl-CoA. (S)-Hydroxyhexanoyl-CoA + NAD+ <=> 3-Oxohexanoyl-CoA + NADH + H+ (R04748, EC 1.1.1.211, 1.1.1.35). Catalysed by 3-hydroxyacyl-CoA dehydrogenase: HADH; enoyl-CoA hydratase / 3-hydroxyacyl-CoA dehydrogenase / 3,2-trans-enoyl-CoA isomerase: EHHADH; enoyl-CoA hydratase / long-chain 3-hydroxyacyl-CoA dehydrogenase: HADHA.
24) 3-Oxohexanoyl-CoA <=> Butanoyl-CoA + Acetyl-CoA. Acetyl-CoA + Butanoyl-CoA <=> CoA + 3-Oxohexanoyl-CoA (R01177, EC 2.3.1.16, 2.3.1.9). Catalysed by acetyl-CoA C-acetyltransferase: ACAT1 (137850474), ACAT2 (137854041); acetyl-CoA acyltransferase 2: ACAA2; acetyl-CoA acyltransferase: HADHB; acetyl-CoA acyltransferase 1: ACAA1.
25) Butanoyl-CoA <=> Crotonoyl-CoA. Butanoyl-CoA + FAD <=> FADH2 + Crotonoyl-CoA (R01175, EC 1.3.3.6, 1.3.8.1, 1.3.8.7). Catalysed by acyl-CoA oxidase: ACOX1, ACOX3; butyryl-CoA dehydrogenase: ACADS; acyl-CoA dehydrogenase: ACADM; short-chain 2-methylacyl-CoA dehydrogenase: ACADSB.
26) Crotonoyl-CoA <=> (S)-3-Hydroxybutanoyl-CoA. (S)-3-Hydroxybutanoyl-CoA <=> Crotonoyl-CoA + H2O (R03026, EC 4.2.1.17). Catalysed by enoyl-CoA hydratase: ECHS1; enoyl-CoA hydratase / 3-hydroxyacyl-CoA dehydrogenase / 3,2-trans-enoyl-CoA isomerase: EHHADH; enoyl-CoA hydratase / long-chain 3-hydroxyacyl-CoA dehydrogenase: HADHA.
27) (S)-3-Hydroxybutanoyl-CoA <=> Acetoacetyl-CoA. (S)-3-Hydroxybutanoyl-CoA + NAD+ <=> Acetoacetyl-CoA + NADH + H+ (R01975, EC 1.1.1.35). Catalysed by 3-hydroxyacyl-CoA dehydrogenase: HADH; enoyl-CoA hydratase / 3-hydroxyacyl-CoA dehydrogenase / 3,2-trans-enoyl-CoA isomerase: EHHADH.
28) Acetoacetyl-CoA <=> Acetyl-CoA. 2 Acetyl-CoA <=> CoA + Acetoacetyl-CoA (R00238, EC 2.3.1.16, 2.3.1.9). Catalysed by acetyl-CoA C-acetyltransferase: ACAT1, ACAT2; acetyl-CoA acyltransferase 2: ACAA2; acetyl-CoA acyltransferase: HADHB; acetyl-CoA acyltransferase 1: ACAA1.

Fatty acid elongation in mitochondria (module M00085, complete in this genome)
1) Acyl-CoA + Acetyl-CoA => 3-Oxoacyl-CoA. Acyl-CoA + Acetyl-CoA <=> CoA + 3-Oxoacyl-CoA (R00391, EC 2.3.1.16). Catalysed by acetyl-CoA acyltransferase 2: ACAA2; acetyl-CoA acyltransferase: HADHB.
2) 3-Oxoacyl-CoA => (3S)-3-Hydroxyacyl-CoA. (3S)-3-Hydroxyacyl-CoA + NAD+ <=> 3-Oxoacyl-CoA + NADH + H+ (R01778, EC 1.1.1.211, 1.1.1.35). Catalysed by 3-hydroxyacyl-CoA dehydrogenase: HADH; enoyl-CoA hydratase / long-chain 3-hydroxyacyl-CoA dehydrogenase: HADHA.
3) (3S)-3-Hydroxyacyl-CoA => trans-2,3-Dehydroacyl-CoA. (3S)-3-Hydroxyacyl-CoA <=> trans-2,3-Dehydroacyl-CoA + H2O (R02685, EC 4.2.1.17). Catalysed by enoyl-CoA hydratase: ECHS1; enoyl-CoA hydratase / long-chain 3-hydroxyacyl-CoA dehydrogenase: HADHA.
4) trans-2,3-Dehydroacyl-CoA => Acyl-CoA. Acyl-CoA + NADP+ <=> trans-2,3-Dehydroacyl-CoA + NADPH + H+ (R07162, EC 1.3.1.38). Catalysed by mitochondrial enoyl-[acyl-carrier protein] reductase / trans-2-enoyl-CoA reductase: MECR.
5) From the substrate of step 1: Butanoyl-CoA + Acetyl-CoA <=> 3-Oxohexanoyl-CoA. Reaction R01177 (ACAT1, ACAT2, ACAA2, HADHB, ACAA1), as in step 24 of module M00087.
6) 3-Oxohexanoyl-CoA <=> (S)-Hydroxyhexanoyl-CoA. Reaction R04748 (HADH, EHHADH, HADHA), as in step 23 of module M00087.
7) (S)-Hydroxyhexanoyl-CoA <=> trans-Hex-2-enoyl-CoA. Reaction R04749 (ECHS1, EHHADH, HADHA), as in step 22 of module M00087.
8) trans-Hex-2-enoyl-CoA <=> Hexanoyl-CoA. trans-Hex-2-enoyl-CoA + NADPH + H+ <=> Hexanoyl-CoA + NADP+ (R06985, EC 1.3.1.38). Catalysed by mitochondrial enoyl-[acyl-carrier protein] reductase / trans-2-enoyl-CoA reductase: MECR.
9) Hexanoyl-CoA + Acetyl-CoA <=> 3-Oxooctanoyl-CoA. Reaction R04747 (ACAA2, HADHB, ACAA1), as in step 20 of module M00087.
10) 3-Oxooctanoyl-CoA <=> (S)-3-Hydroxyoctanoyl-CoA. Reaction R04745 (HADH, EHHADH, HADHA), as in step 19 of module M00087.
11) (S)-3-Hydroxyoctanoyl-CoA <=> trans-Oct-2-enoyl-CoA. Reaction R04746 (ECHS1, EHHADH, HADHA), as in step 18 of module M00087.
12) trans-Oct-2-enoyl-CoA <=> Octanoyl-CoA. Octanoyl-CoA + NADP+ <=> trans-Oct-2-enoyl-CoA + NADPH + H+ (R03776, EC 1.3.1.38). Catalysed by mitochondrial enoyl-[acyl-carrier protein] reductase / trans-2-enoyl-CoA reductase: MECR.
13) Octanoyl-CoA + Acetyl-CoA <=> 3-Oxodecanoyl-CoA. Reaction R03778 (ACAA2, HADHB, ACAA1), as in step 16 of module M00087.
14) 3-Oxodecanoyl-CoA <=> (S)-Hydroxydecanoyl-CoA. Reaction R04743 (HADH, EHHADH, HADHA), as in step 15 of module M00087.
15) (S)-Hydroxydecanoyl-CoA <=> trans-Dec-2-enoyl-CoA. Reaction R04744 (ECHS1, EHHADH, HADHA), as in step 14 of module M00087.
16) trans-Dec-2-enoyl-CoA <=> Decanoyl-CoA. Decanoyl-CoA + NADP+ <=> trans-Dec-2-enoyl-CoA + NADPH + H+ (R04753, EC 1.3.1.38). Catalysed by mitochondrial enoyl-[acyl-carrier protein] reductase / trans-2-enoyl-CoA reductase: MECR.
17) Decanoyl-CoA + Acetyl-CoA <=> 3-Oxododecanoyl-CoA. Reaction R04742 (ACAA2, HADHB, ACAA1), as in step 12 of module M00087.
18) 3-Oxododecanoyl-CoA <=> (S)-3-Hydroxydodecanoyl-CoA. Reaction R04741 (HADH, EHHADH, HADHA), as in step 11 of module M00087.
19) (S)-3-Hydroxydodecanoyl-CoA <=> 2-trans-Dodecenoyl-CoA. Reaction R04170 (ECHS1, EHHADH, HADHA), as in step 10 of module M00087.
20) 2-trans-Dodecenoyl-CoA <=> Lauroyl-CoA. Lauroyl-CoA + NADP+ <=> 2-trans-Dodecenoyl-CoA + NADPH + H+ (R03856, EC 1.3.1.38). Catalysed by mitochondrial enoyl-[acyl-carrier protein] reductase / trans-2-enoyl-CoA reductase: MECR.
21) Lauroyl-CoA + Acetyl-CoA <=> 3-Oxotetradecanoyl-CoA. Reaction R03858 (ACAA2, HADHB, ACAA1), as in step 8 of module M00087.
22) 3-Oxotetradecanoyl-CoA <=> (S)-3-Hydroxytetradecanoyl-CoA. Reaction R04739 (HADH, EHHADH, HADHA), as in step 7 of module M00087.
23) (S)-3-Hydroxytetradecanoyl-CoA <=> trans-Tetradec-2-enoyl-CoA. Reaction R04740 (ECHS1, EHHADH, HADHA), as in step 6 of module M00087.
24) trans-Tetradec-2-enoyl-CoA <=> Tetradecanoyl-CoA. Tetradecanoyl-CoA + NADP+ <=> trans-Tetradec-2-enoyl-CoA + NADPH + H+ (R03989, EC 1.3.1.38). Catalysed by mitochondrial enoyl-[acyl-carrier protein] reductase / trans-2-enoyl-CoA reductase: MECR.
25) Tetradecanoyl-CoA + Acetyl-CoA <=> 3-Oxopalmitoyl-CoA. Reaction R03991 (ACAA2, HADHB, ACAA1), as in step 4 of module M00087.
26) 3-Oxopalmitoyl-CoA <=> (S)-3-Hydroxyhexadecanoyl-CoA. Reaction R04737 (HADH, EHHADH, HADHA), as in step 3 of module M00087.
27) (S)-3-Hydroxyhexadecanoyl-CoA <=> trans-Hexadec-2-enoyl-CoA. Reaction R04738 (ECHS1, EHHADH, HADHA), as in step 2 of module M00087.
28) trans-Hexadec-2-enoyl-CoA <=> Palmitoyl-CoA. Palmitoyl-CoA + NADP+ <=> trans-Hexadec-2-enoyl-CoA + NADPH + H+ (R01278, EC 1.3.1.38). Catalysed by mitochondrial enoyl-[acyl-carrier protein] reductase / trans-2-enoyl-CoA reductase: MECR.

N-glycan precursor biosynthesis (module M00055, complete in this genome)
1) Dolichyl phosphate <=> N-Acetyl-D-glucosaminyldiphosphodolichol. Reaction R05969.
2) N-Acetyl-D-glucosaminyldiphosphodolichol <=> N,N'-Chitobiosyldiphosphodolichol. UDP-N-acetyl-D-glucosamine + N-Acetyl-D-glucosaminyldiphosphodolichol <=> UDP + N,N'-Chitobiosyldiphosphodolichol (R05970, EC 2.4.1.141). Catalysed by beta-1,4-N-acetylglucosaminyltransferase: ALG13 (137863625); beta-1,4-N-acetylglucosaminyltransferase: ALG14 (137860710).
3) N,N'-Chitobiosyldiphosphodolichol <=> (GlcNAc)2 (Man)1 (PP-Dol)1. GDP-D-mannose + N,N'-Chitobiosyldiphosphodolichol <=> GDP + G00003 (R05972, EC 2.4.1.142). Catalysed by beta-1,4-mannosyltransferase: ALG1 (137865117).
4) (GlcNAc)2 (Man)1 (PP-Dol)1 <=> (GlcNAc)2 (Man)2 (PP-Dol)1. GDP-D-mannose + G00003 <=> GDP + G00004 (R05973, EC 2.4.1.132). Catalysed by alpha-1,3/alpha-1,6-mannosyltransferase: ALG2 (137850842).
5) (GlcNAc)2 (Man)2 (PP-Dol)1 <=> (GlcNAc)2 (Man)3 (PP-Dol)1. GDP-D-mannose + G00004 <=> GDP + G00005 (R06238, EC 2.4.1.257). Catalysed by alpha-1,3/alpha-1,6-mannosyltransferase: ALG2.
6) (GlcNAc)2 (Man)3 (PP-Dol)1 <=> (GlcNAc)2 (Man)4 (PP-Dol)1. G00005 + GDP-D-mannose <=> G10526 + GDP (R06127, EC 2.4.1.131). Catalysed by alpha-1,2-mannosyltransferase: ALG11 (137852305).
7) (GlcNAc)2 (Man)4 (PP-Dol)1 <=> (GlcNAc)2 (Man)5 (PP-Dol)1. G10526 + GDP-D-mannose <=> G00006 + GDP (R06128, EC 2.4.1.131). Catalysed by alpha-1,2-mannosyltransferase: ALG11.
8) (GlcNAc)2 (Man)5 (PP-Dol)1 <=> (GlcNAc)2 (Man)6 (PP-Dol)1. Dolichyl phosphate D-mannose + G00006 <=> Dolichyl phosphate + G10595 (R06258, EC 2.4.1.258). Catalysed by alpha-1,3-mannosyltransferase: ALG3 (137860817).
9) (GlcNAc)2 (Man)6 (PP-Dol)1 <=> (GlcNAc)2 (Man)7 (PP-Dol)1. Dolichyl phosphate D-mannose + G10595 <=> Dolichyl phosphate + G10596 (R06259, EC 2.4.1.259). Catalysed by alpha-1,2-mannosyltransferase: ALG9 (137843624).
10) (GlcNAc)2 (Man)7 (PP-Dol)1 <=> (GlcNAc)2 (Man)8 (PP-Dol)1. Dolichyl phosphate D-mannose + G10596 <=> Dolichyl phosphate + G10597 (R06260, EC 2.4.1.260). Catalysed by alpha-1,6-mannosyltransferase: ALG12 (137849753).
11) (GlcNAc)2 (Man)8 (PP-Dol)1 <=> (GlcNAc)2 (Man)9 (PP-Dol)1. Dolichyl phosphate D-mannose + G10597 <=> Dolichyl phosphate + G00007 (R06261, EC 2.4.1.261). Catalysed by alpha-1,2-mannosyltransferase: ALG9.
12) From the substrate of step 1: Dolichyl phosphate <=> Dolichyl beta-D-glucosyl phosphate. UDP-glucose + Dolichyl phosphate <=> UDP + Dolichyl beta-D-glucosyl phosphate (R01005, EC 2.4.1.117). Catalysed by dolichyl-phosphate beta-glucosyltransferase: ALG5 (137852080).
13) Dolichyl beta-D-glucosyl phosphate + (GlcNAc)2 (Man)9 (PP-Dol)1 <=> (Glc)1 (GlcNAc)2 (Man)9 (PP-Dol)1. Dolichyl D-glucosyl phosphate + G00007 <=> Dolichyl phosphate + G10598 (R06262, EC 2.4.1.267). Catalysed by alpha-1,3-glucosyltransferase: ALG6 (137860578).
14) (Glc)1 (GlcNAc)2 (Man)9 (PP-Dol)1 <=> (Glc)2 (GlcNAc)2 (Man)9 (PP-Dol)1. Dolichyl D-glucosyl phosphate + G10598 <=> Dolichyl phosphate + G10599 (R06263, EC 2.4.1.265). Catalysed by alpha-1,3-glucosyltransferase: ALG8 (137865697).
15) (Glc)2 (GlcNAc)2 (Man)9 (PP-Dol)1 <=> (Glc)3 (GlcNAc)2 (Man)9 (PP-Dol)1. Dolichyl D-glucosyl phosphate + G10599 <=> Dolichyl phosphate + G00008 (R06264, EC 2.4.1.256). Catalysed by alpha-1,2-glucosyltransferase: ALG10 (137849768).

Glycolysis (Embden-Meyerhof pathway), glucose => pyruvate (module M00001, complete in this genome)
1) alpha-D-Glucose <=> alpha-D-Glucose 6-phosphate. ATP + alpha-D-Glucose <=> ADP + alpha-D-Glucose 6-phosphate (R01786, EC 2.7.1.2). Catalysed by glucokinase: GCK (137845236). Alternatively: alpha-D-Glucose + ADP <=> alpha-D-Glucose 6-phosphate + AMP (R09085, EC 2.7.1.147). Catalysed by ADP-dependent glucokinase: ADPGK (137863383).
2) alpha-D-Glucose 6-phosphate <=> D-Fructose 6-phosphate (R13199, EC 5.3.1.9). Catalysed by glucose-6-phosphate isomerase: GPI (137861707).
3) D-Fructose 6-phosphate <=> D-Fructose 1,6-bisphosphate. ATP + D-Fructose 6-phosphate <=> ADP + D-Fructose 1,6-bisphosphate (R00756, EC 2.7.1.11). Catalysed by 6-phosphofructokinase 1: PFKM (137845924), PFKP (137852140), PFKL (137861476).
4) D-Fructose 1,6-bisphosphate <=> Glycerone phosphate + D-Glyceraldehyde 3-phosphate (R01068, EC 4.1.2.13). Catalysed by fructose-bisphosphate aldolase, class I: ALDOC (137842164), ALDOB (137847800), ALDOA (137848881).
5) Glycerone phosphate <=> D-Glyceraldehyde 3-phosphate. D-Glyceraldehyde 3-phosphate <=> Glycerone phosphate (R01015, EC 5.3.1.1). Catalysed by triosephosphate isomerase (TIM): TPI1 (137865033).
6) D-Glyceraldehyde 3-phosphate <=> 3-Phospho-D-glyceroyl phosphate. D-Glyceraldehyde 3-phosphate + Orthophosphate + NAD+ <=> 3-Phospho-D-glyceroyl phosphate + NADH + H+ (R01061, EC 1.2.1.12). Catalysed by glyceraldehyde 3-phosphate dehydrogenase (phosphorylating): GAPDH (137864888); glyceraldehyde-3-phosphate dehydrogenase (phosphorylating), spermatogenic: 137848814.
7) 3-Phospho-D-glyceroyl phosphate <=> 3-Phospho-D-glycerate. ATP + 3-Phospho-D-glycerate <=> ADP + 3-Phospho-D-glyceroyl phosphate (R01512, EC 2.7.2.3). Catalysed by phosphoglycerate kinase: PGK1 (137863619).
8) 3-Phospho-D-glycerate <=> 2-Phospho-D-glycerate. 2-Phospho-D-glycerate <=> 3-Phospho-D-glycerate (R01518, EC 5.4.2.11). Catalysed by 2,3-bisphosphoglycerate-dependent phosphoglycerate mutase: PGAM1 (137859307); bisphosphoglycerate/phosphoglycerate mutase: BPGM (137844095).
9) 2-Phospho-D-glycerate <=> Phosphoenolpyruvate. 2-Phospho-D-glycerate <=> Phosphoenolpyruvate + H2O (R00658, EC 4.2.1.11). Catalysed by enolase 1/2/3: ENO1 (137843316), ENO2 (137864996); enolase 4: ENO4 (137859584).
10) Phosphoenolpyruvate <=> Pyruvate. ATP + Pyruvate <=> ADP + Phosphoenolpyruvate (R00200, EC 2.7.1.40). Catalysed by pyruvate kinase: PKM (137862992).

Lysine degradation, lysine => saccharopine => acetoacetyl-CoA (module M00032, complete in this genome)
1) L-Lysine <=> N6-(L-1,3-Dicarboxypropyl)-L-lysine. N6-(L-1,3-Dicarboxypropyl)-L-lysine + NADP+ + H2O <=> L-Lysine + 2-Oxoglutarate + NADPH + H+ (R00716, EC 1.5.1.8). Catalysed by alpha-aminoadipic semialdehyde synthase: AASS (137849700).
2) N6-(L-1,3-Dicarboxypropyl)-L-lysine <=> L-2-Aminoadipate 6-semialdehyde. N6-(L-1,3-Dicarboxypropyl)-L-lysine + NAD+ + H2O <=> L-Glutamate + L-2-Aminoadipate 6-semialdehyde + NADH + H+ (R02313, EC 1.5.1.9). Catalysed by alpha-aminoadipic semialdehyde synthase: AASS.
3) L-2-Aminoadipate 6-semialdehyde <=> L-2-Aminoadipate. L-2-Aminoadipate 6-semialdehyde + NAD+ + H2O <=> L-2-Aminoadipate + NADH + H+ (R03102, EC 1.2.1.31). Catalysed by aldehyde dehydrogenase family 7 member A1: ALDH7A1 (137848007). Alternatively: L-2-Aminoadipate 6-semialdehyde + NADP+ + H2O <=> L-2-Aminoadipate + NADPH + H+ (R03103, EC 1.2.1.31). Catalysed by aldehyde dehydrogenase family 7 member A1: ALDH7A1.
4) L-2-Aminoadipate <=> 2-Oxoadipate. L-2-Aminoadipate + 2-Oxoglutarate <=> 2-Oxoadipate + L-Glutamate (R01939, EC 2.6.1.39). Catalysed by kynurenine/2-aminoadipate aminotransferase: AADAT (137856164).
